Steroid degradation - Streptomyces sp. CMC78
KEGG pathway stcm00984
Organism: Streptomyces sp. CMC78 (Prokaryotes > Bacteria > Actinomycetota > Streptomyces)
Derived from the reference map by orthology, which does not show that the pathway is active here.
Only part of this genome's gene assignments is listed here.
Class: Metabolism > Xenobiotics biodegradation and metabolism

[Reactions]
* Cholesterol => Cholest-4-en-3-one. Cholesterol + Oxygen <=> Cholest-4-en-3-one + Hydrogen peroxide (R01459, EC 1.1.3.6). Catalysed by cholesterol oxidase: SCMC78_02610, SCMC78_25790.
* 3-[(3aS,4S,5R,7aS)-5-Hydroxy-7a-methyl-1-oxooctahydro-1H-inden-4-yl]-3-oxopropanoyl-CoA => Acetyl-CoA + (3aS,4S,5R,7aS)-5-Hydroxy-7a-methyl-1-oxooctahydro-1H-indene-4-carboxyl-CoA. 3-[(3aS,4S,5R,7aS)-5-Hydroxy-7a-methyl-1-oxooctahydro-1H-inden-4-yl]-3-oxopropanoyl-CoA + CoA <=> (3aS,4S,5R,7aS)-5-Hydroxy-7a-methyl-1-oxooctahydro-1H-indene-4-carboxyl-CoA + Acetyl-CoA (R13479, EC 2.3.1.16). Catalysed by acetyl-CoA acyltransferase: SCMC78_57540.
* (3aS,4S,5R,7aS)-5-Hydroxy-7a-methyl-1-oxooctahydro-1H-indene-4-carboxyl-CoA <=> (7aS)-7a-Methyl-1,5-dioxo-2,3,5,6,7,7a-hexahydro-1H-indene-4-carboxyl-CoA (R13480). Catalysed by acyl-CoA dehydrogenase: SCMC78_57570.
* (3R)-2-(2-carboxyethyl)-3-methyl-6-oxocyclohex-1-ene-1-carboxyl-CoA => 9-Carboxy-6-methyl-3,7-dioxononanoyl-CoA. (3R)-2-(2-carboxyethyl)-3-methyl-6-oxocyclohex-1-ene-1-carboxyl-CoA + H2O <=> 9-Carboxy-6-methyl-3,7-dioxononanoyl-CoA (R13482, EC 4.1.-.-). Catalysed by COCHEA-CoA hydrolase alpha subunit: SCMC78_57590.
* 9-Carboxy-6-methyl-3,7-dioxononanoyl-CoA => Acetyl-CoA + 7-Carboxy-4-methyl-5-oxoheptanoyl-CoA. 9-Carboxy-6-methyl-3,7-dioxononanoyl-CoA + CoA <=> 7-Carboxy-4-methyl-5-oxoheptanoyl-CoA + Acetyl-CoA (R13483, EC 2.3.1.16). Catalysed by acetyl-CoA acyltransferase: SCMC78_57540.
* 3,24-Dioxocholest-4-en-26-oyl-CoA => Propanoyl-CoA + 3-Oxochol-4-en-24-oyl-CoA. 3,24-Dioxocholest-4-en-26-oyl-CoA + CoA <=> 3-Oxochol-4-en-24-oyl-CoA + Propanoyl-CoA (R13467, EC 2.3.1.16). Catalysed by acetyl-CoA acyltransferase: SCMC78_57540.
* 3,22-Dioxochol-4-en-24-oyl-CoA => Acetyl-CoA + 3-Oxopregnene-20-carboxyl-CoA. 3,22-Dioxochol-4-en-24-oyl-CoA + CoA <=> 3-Oxopregnene-20-carboxyl-CoA + Acetyl-CoA (R13471, EC 2.3.1.16). Catalysed by acetyl-CoA acyltransferase: SCMC78_57540.
